D-arabinose degradation I in an organism or community that the file does not name
Subsystem of output (mishakula-group/BioEMMA_article), a genome-scale metabolic model of an organism or community that the file does not name. It holds 7 reactions and 14 genes.

- H2O + NAD + Glycolaldehyde <=> 2 H+ + NADH + Glycolate in the cytosol. glycolaldehyde:NAD+ oxidoreductase (EC 1.2.1.21), encoded by BJKHBEAE_00715 or BJKHBEAE_02900 or BJKHBEAE_02964 or BJKHBEAE_03328 or BJKHBEAE_03393 or BJKHBEAE_03969 or BJKHBEAE_04001 or BJKHBEAE_04169.
- D-Arabinose <=> D-Ribulose in the cytosol. D-arabinose aldose-ketose-isomerase (EC 5.3.1.3), encoded by BJKHBEAE_00854.
- L-Fucose <=> L-Fuculose in the cytosol. L-fucose aldose-ketose-isomerase (EC 5.3.1.3), encoded by BJKHBEAE_00854.
- ATP + L-Fuculose => H+ + ADP + L-Fuculose1-phosphate in the cytosol. ATP:L-fuculose 1-phosphotransferase (EC 2.7.1.51), encoded by BJKHBEAE_00855 or BJKHBEAE_03200.
- L-Fuculose1-phosphate <=> Glycerone-phosphate + L-Lactaldehyde in the cytosol. L-Fuculose-1-phosphate lactaldehyde-lyase (EC 4.1.2.17), encoded by BJKHBEAE_00789 or BJKHBEAE_00852 or BJKHBEAE_00853.
- H2O + NAD + L-Lactaldehyde => 2 H+ + NADH + L-Lactate in the cytosol. (S)-lactaldehyde:NAD+ oxidoreductase (EC 1.2.1.21), encoded by BJKHBEAE_00715 or BJKHBEAE_02900 or BJKHBEAE_02964 or BJKHBEAE_03328 or BJKHBEAE_03393 or BJKHBEAE_03969 or BJKHBEAE_04001 or BJKHBEAE_04169.
- D-Arabinose <=> alpha-D-Ribulose in the cytosol. D-arabinose aldose-ketose-isomerase (EC 5.3.1.3), encoded by BJKHBEAE_00854.

Genes: BJKHBEAE_00715, BJKHBEAE_02900, BJKHBEAE_02964, BJKHBEAE_03328, BJKHBEAE_03393, BJKHBEAE_03969, BJKHBEAE_04001, BJKHBEAE_04169, BJKHBEAE_00854, BJKHBEAE_00789, BJKHBEAE_00852, BJKHBEAE_00853, BJKHBEAE_00855, BJKHBEAE_03200